Valine, leucine and isoleucine degradation in Candidatus Portiera aleyrodidarum BT-QVLC
Subsystem of Path2Models BMID000000142497, a genome-scale metabolic model of Candidatus Portiera aleyrodidarum BT-QVLC. It holds 4 reactions and 5 genes.
The model assigns no subsystems; reactions are grouped by the KEGG pathway of their KEGG reaction, so a group may be only a fragment of its pathway. Arrows are two-way because the pipeline did not curate directions.

1. R07603 (MNXR60447_i), EC 1.2.4.4
   2 H(+) + (S)-3-methyl-2-oxovalerate + Thiamine diphosphate <-> CO(2) + 2-Methyl-1-hydroxybutyl-TPP  (intracellular)
   Genes: PAQ_124
   KEGG R07603

2. R07604 (MNXR60448_i), EC 1.2.4.4
   H(+) + [Dihydrolipoyllysine-residue (2-methylpropanoyl)transferase] S-(2-methylbutanoyl)dihydrolipoyllysine + Thiamine diphosphate <-> 2-Methyl-1-hydroxybutyl-TPP + Enzyme N6-(lipoyl)lysine  (intracellular)
   Genes: PAQ_124
   KEGG R07604

3. enzyme N6-(dihydrolipoyl)lysine:NAD+ oxidoreductase (MNXR60456_i), EC 1.8.1.4
   H(+) + NADH(2-) + Enzyme N6-(lipoyl)lysine <-> dihydrolipoylprotein + NAD(+)  (intracellular)
   Genes: PAQ_124 or PAQ_122 or PAQ_123 or PAQ_149 or PAQ_150
   KEGG R07618

4. (S)-2-methylbutanoyl-CoA:enzyme N6-(dihydrolipoyl)lysine S-(2-methylbutanoyl)transferase (MNXR59455_i), EC 2.3.1.168
   dihydrolipoylprotein + 2-methylbutanoyl-CoA <-> CoA + [Dihydrolipoyllysine-residue (2-methylpropanoyl)transferase] S-(2-methylbutanoyl)dihydrolipoyllysine  (intracellular)
   Genes: PAQ_124
   KEGG R03174

Genes: PAQ_124, PAQ_122, PAQ_123, PAQ_149, PAQ_150